De Novo Triacylglycerol Biosynthesis TG(20:0/i-24:0/i-24:0) (SMP0105729, PW106770)

Organism: Rattus norvegicus
Category: Metabolic

Reactions
1. NADH + Dihydroxyacetone phosphate + Hydrogen Ion => NAD + Glycerol 3-phosphate; catalysed by Glycerol-3-phosphate dehydrogenase [NAD(+)], cytoplasmic (Gpd1l)
2. Eicosanoyl-CoA + Glycerol 3-phosphate => Coenzyme A + LPA(20:0/0:0); catalysed by Glycerol-3-phosphate acyltransferase 2, mitochondrial (Gpat2)
3. Transport: LPA(20:0/0:0) [Mitochondrial Outer Membrane] => LPA(20:0/0:0) [Endoplasmic Reticulum Membrane]
4. Isotetracosanoyl-CoA + LPA(20:0/0:0) => Coenzyme A + PA(20:0/i-24:0); catalysed by 1-acylglycerol-3-phosphate O-acyltransferase 1
5. Water + PA(20:0/i-24:0) => DG(20:0/i-24:0/0:0) + Phosphate; catalysed by Lipin 2
6. Isotetracosanoyl-CoA + DG(20:0/i-24:0/0:0) => Coenzyme A + TG(20:0/i-24:0/i-24:0); catalysed by Diacylglycerol O-acyltransferase (Dgat1)

Linked pathways
Glycolysis via Dihydroxyacetone phosphate

Proteins
Glycerol-3-phosphate dehydrogenase [NAD(+)] (Gpd1l, D3ZAP9); Glycerol-3-phosphate acyltransferase 2, mitochondrial (Gpat2, D3ZI76); 1-acylglycerol-3-phosphate O-acyltransferase 1; Lipin 2; Diacylglycerol O-acyltransferase 1 (Dgat1, Q9ERM3)

Metabolites
Coenzyme A; DG(20:0/i-24:0/0:0); Dihydroxyacetone phosphate; Eicosanoyl-CoA; Glycerol 3-phosphate; Hydrogen Ion; Isotetracosanoyl-CoA; LPA(20:0/0:0); NAD; NADH; PA(20:0/i-24:0); Phosphate; TG(20:0/i-24:0/i-24:0); Water

Summary
A triglyceride (TG, triacylglycerol, TAG, or triacylglyceride) is an ester derived from glycerol and three fatty acids. Triglycerides are the main constituents of body fat in humans and other animals, as well as vegetable fat. They are also present in the blood to enable the bidirectional transference of adipose fat and blood glucose from the liver, and are a major component of human skin oils (Wikipedia). De novo biosynthesis of triglycerides is also known as the phosphatidic acid pathway, and it is mainly associated with the liver and adipose tissue. All membrane-localized enzymes are coloured dark green in the image. First, dihydroxyacetone phosphate (or glycerone phosphate) from glycolysis is used by the cytosolic enzyme glycerol-3-phosphate dehydrogenase [NAD(+)] to synthesize sn-glycerol 3-phosphate. Second, the mitochondrial outer membrane enzyme glycerol-3-phosphate acyltransferase esterifies an acyl-group to the sn-1 position of sn-glycerol 3-phosphate to form 1-acyl-sn-glycerol 3-phosphate (lysophosphatidic acid or LPA). The next three steps are localized to the endoplasmic reticulum membrane. The enzyme 1-acyl-sn-glycerol-3-phosphate acyltransferase converts LPA into phosphatidic acid (1,2-diacyl-sn-glycerol 3-phosphate) by esterifying an acyl-group to the sn-2 position of the glycerol backbone. Next, magnesium-dependent phosphatidate phosphatase catalyzes the conversion of phosphatidic acid into diacylglycerol. Last, the enzyme diacylglycerol O-acyltransferase synthesizes triacylglycerol from diacylglycerol and a fatty acyl-CoA.